One subsystem of Actinoplanes_sp_OR16_lcp (mifne/co-cultivation-metabolic-atlas), a genome-scale metabolic model of Actinoplanes sp. OR16: 10 reactions and 9 genes.
The model file names no subsystems; reactions are grouped by the subsystem or pathway that their identifiers have in BiGG, VMH, KEGG or MetaCyc, so a group may be only a fragment of its pathway.

reaction | equation | compartment | EC | gene rule | PMID
L Aspartate 3 hydroxylase | 2-Oxoglutarate + L-Aspartate + O2 → Erythro 3 HydroxyL aspartate + CO2 + Succinate | cytosol | - | ACTI_45280 | -
Ferribactin synthase  P putida specific | L-2,4-Diaminobutanoate + Erythro 3 HydroxyL aspartate + L-Aspartate + Glycine + N5 hydroxyL ornithine + Ornithine + L-Serine + H+ → Ferribactin Pputida KT2440 specific + 6 H2O | cytosol | - | ACTI_45250 and ACTI_45440 and ACTI_83460 | -
Iron transport from ferric dicitrate via ABC system  periplasm | ATP [cytosol] + Fe(III)dicitrate [periplasm] + H2O [cytosol] → ADP [cytosol] + Fe(III)dicitrate [cytosol] + H+ [cytosol] + Phosphate [cytosol] | several | - | ACTI_23420 and ACTI_49250 | -
Ferric dicitrate chelation | 2 Citrate + Iron (Fe3+) ⇌ Fe(III)dicitrate | cytosol | - | none (spontaneous) | -
Mycobactin Fe loading reaction  spontaneous | Iron (Fe3+) + Mycobactin T → Iron III chelated mycobactin T | extracellular space | - | none (spontaneous) | -
L ornithine 5 monooxygenase | NADH + O2 + Ornithine → H2O + N5 hydroxyL ornithine + NAD+ | cytosol | - | - | -
Pyoverdine maduration I | Ferribactin Pputida KT2440 specific → Pyoverdine precursor I | periplasm | - | ACTI_10340 | -
Pyoverdine maduration 2 | Pyoverdine precursor I → Pyoverdine P putida specific | periplasm | - | ACTI_72710 | -
Pyoverdine export system | ATP [cytosol] + H2O [cytosol] + Pyoverdine P putida specific [periplasm] → ADP [cytosol] + H+ [cytosol] + Phosphate [cytosol] + Pyoverdine P putida specific [extracellular space] | several | - | ACTI_54460 | -
Ferripyoverdine complex formation  P putida KT2440 specific | Iron (Fe3+) + Pyoverdine P putida specific ⇌ Ferrypyoverdine P putida KT2440 specific | extracellular space | - | none (spontaneous) | -

Genes: ACTI_45280, ACTI_45250, ACTI_45440, ACTI_83460, ACTI_23420, ACTI_49250, ACTI_54460, ACTI_10340, ACTI_72710

Subsystem: Iron uptake and metabolism